CP022561 (sDiegoMart/coralme): Murein Recycling
Organism: an organism or community that the file does not name
22 reactions and 15 genes.
The model file names no subsystems; reactions are grouped by the subsystem or pathway that their identifiers have in BiGG, VMH, KEGG or MetaCyc, so a group may be only a fragment of its pathway.

- H2O + N-Acetyl-D-glucosamine(anhydrous)N-Acetylmuramyl-tripeptide -> L-alanine-D-glutamate-meso-2,6-diaminoheptanedioate + N-Acetyl-D-glucosamine(anhydrous)N-Acetylmuramic acid in the cytosol. N-Acetyl-D-glucosamine(anhydrous)N-Acetylmuramyl-tripeptide amidase, encoded by G_PA14_58670.
- ATP + L-alanine-D-glutamate-meso-2,6-diaminoheptanedioate + UDP-N-acetylmuramate -> ADP + Phosphate + H+ + UDP-N-acetylmuramoyl-L-alanyl-D-gamma-glutamyl-meso-2,6-diaminopimelate in the cytosol. UDP-N-acetylmuramate:L-alanyl-gamma-D-glutamyl-meso-diaminopimelate ligase (EC 6.3.2.-), encoded by G_PA14_11845.
- H2O + N-Acetyl-D-glucosamine(anhydrous)N-Acetylmuramic acid -> N-Acetyl-D-glucosamine + 1,6-anhydrous-N-Acetylmuramate in the cytosol. N-Acetyl-D-glucosamine(anhydrous)N-Acetylmuramyl beta -1,4-N-acetylglucosaminidase (EC 3.2.1.52), encoded by G_PA14_25195.
- ATP + H2O + 1,6-anhydrous-N-Acetylmuramate -> ADP + H+ + N-acetylmuramate 6-phosphate in the cytosol. 1,6-anhydrous-N-Acetylmuramate kinase (EC 2.7.1.170), encoded by G_PA14_08520.
- H2O + N-Acetyl-D-glucosamine(anhydrous)N-Acetylmuramyl-tripeptide -> N-Acetyl-D-glucosamine + 1,6-anhydrous-N-Acetylmuramyl-tripeptide in the cytosol. N-Acetyl-D-glucosamine(anhydrous)N-Acetylmuramyl-tripeptide beta -1,4-N-acetylglucosaminidase (EC 3.2.1.52), encoded by G_PA14_25195.
- H2O + 1,6-anhydrous-N-Acetylmuramyl-tripeptide -> L-alanine-D-glutamate-meso-2,6-diaminoheptanedioate + 1,6-anhydrous-N-Acetylmuramate in the cytosol. Anhydrous-N-Acetylmuramyl-tripeptide amidase, encoded by G_PA14_58670.
- H2O + N-Acetyl-D-glucosamine(anhydrous)N-Acetylmuramyl-tetrapeptide -> L-alanine-D-glutamate-meso-2,6-diaminoheptanedioate-D-alanine + N-Acetyl-D-glucosamine(anhydrous)N-Acetylmuramic acid in the cytosol. N-Acetyl-D-glucosamine(anhydrous)N-Acetylmuramyl-tetrapeptide amidase, encoded by G_PA14_58670.
- ATP + L-alanine-D-glutamate-meso-2,6-diaminoheptanedioate-D-alanine + UDP-N-acetylmuramate -> ADP + Phosphate + H+ + UDP-N-acetylmuramoyl-L-alanyl-D-gamma-glutamyl-meso-2,6-diaminopimelate-D-alanine in the cytosol. UDP-N-acetylmuramate:L-alanyl-gamma-D-glutamyl-meso-diaminopimelate-D-alanine ligase (EC 6.3.2.-), encoded by G_PA14_11845.
- H2O + N-Acetyl-D-glucosamine(anhydrous)N-Acetylmuramyl-tetrapeptide -> N-Acetyl-D-glucosamine + 1,6-anhydrous-N-Acetylmuramyl-tetrapeptide in the cytosol. N-Acetyl-D-glucosamine(anhydrous)N-Acetylmuramyl-tetrapeptide beta -1,4-N-acetylglucosaminidase (EC 3.2.1.52), encoded by G_PA14_25195.
- H2O + 1,6-anhydrous-N-Acetylmuramyl-tetrapeptide -> L-alanine-D-glutamate-meso-2,6-diaminoheptanedioate-D-alanine + 1,6-anhydrous-N-Acetylmuramate in the cytosol. Anhydrous-N-Acetylmuramyl-tetrapeptide amidase, encoded by G_PA14_58670.
- H2O + Two disacharide linked murein units, tripeptide crosslinked tetrapeptide (A2pm->D-ala) (middle of chain) -> Two linked disacharide tetrapeptide and tripeptide murein units (uncrosslinked, middle of chain) in the periplasm. Murein D,D-endopeptidase (murein3px4p) (periplasm) (EC 3.4.16.4, 3.4.21.-), encoded by G_PA14_24690 or G_PA14_53020.
- Two linked disacharide tetrapeptide and tripeptide murein units (uncrosslinked, middle of chain) -> N-Acetyl-D-glucosamine(anhydrous)N-Acetylmuramyl-tripeptide + N-Acetyl-D-glucosamine(anhydrous)N-Acetylmuramyl-tetrapeptide in the periplasm. Murein lytic transglycosylase (murein4p3p) (periplasm) (EC 3.2.1.-), encoded by G_PA14_12080 or G_PA14_15720 or G_PA14_25000 or G_PA14_48520.
- H2O + N-Acetyl-D-glucosamine(anhydrous)N-Acetylmuramyl-tripeptide -> L-alanine-D-glutamate-meso-2,6-diaminoheptanedioate + N-Acetyl-D-glucosamine(anhydrous)N-Acetylmuramic acid in the periplasm. N-Acetyl-D-glucosamine(anhydrous)N-Acetylmuramyl-tripeptide amidase (periplasm) (EC 3.5.1.28), encoded by G_PA14_65370.
- ATP [cytosol] + H2O [cytosol] + L-alanine-D-glutamate-meso-2,6-diaminoheptanedioate [periplasm] -> ADP [cytosol] + Phosphate [cytosol] + H+ [cytosol] + L-alanine-D-glutamate-meso-2,6-diaminoheptanedioate [cytosol]. Tripeptide (LalaDgluMdap) transport via ABC system (periplasm), encoded by G_PA14_41130 or G_PA14_41140 or G_PA14_41150 or G_PA14_41160.
- H2O + N-Acetyl-D-glucosamine(anhydrous)N-Acetylmuramyl-tetrapeptide -> L-alanine-D-glutamate-meso-2,6-diaminoheptanedioate-D-alanine + N-Acetyl-D-glucosamine(anhydrous)N-Acetylmuramic acid in the periplasm. N-Acetyl-D-glucosamine(anhydrous)N-Acetylmuramyl-tetrapeptide amidase (periplasm) (EC 3.5.1.28), encoded by G_PA14_65370.
- ATP [cytosol] + H2O [cytosol] + L-alanine-D-glutamate-meso-2,6-diaminoheptanedioate-D-alanine [periplasm] -> ADP [cytosol] + Phosphate [cytosol] + H+ [cytosol] + L-alanine-D-glutamate-meso-2,6-diaminoheptanedioate-D-alanine [cytosol]. Tetrapeptide (LalaDgluMdapDala) transport via ABC system (periplasm), encoded by G_PA14_41130 or G_PA14_41140 or G_PA14_41150 or G_PA14_41160.
- H2O + Two disacharide linked murein units, pentapeptide crosslinked tetrapeptide (A2pm->D-ala) (middle of chain) -> Two linked disacharide pentapeptide and tetrapeptide murein units (uncrosslinked, middle of chain) in the periplasm. Murein D,D-endopeptidase (murein5px4p) (periplasm) (EC 3.4.16.4, 3.4.21.-), encoded by G_PA14_24690 or G_PA14_53020.
- H2O + Three disacharide linked murein units (tetrapeptide crosslinked tetrapeptide (A2pm->D-ala) & tetrapeptide corsslinked tetrapeptide (A2pm->D-ala)) (middle of chain) -> Three disacharide linked murein units (tetrapeptide crosslinked tetrapeptide (A2pm->D-ala), one uncrosslinked tetrapaptide) (middle of chain) in the periplasm. Murein D,D-endopeptidase (murein4px4px4p) (periplasm) (EC 3.4.16.4, 3.4.21.-), encoded by G_PA14_24690 or G_PA14_53020.
- Three disacharide linked murein units (tetrapeptide crosslinked tetrapeptide (A2pm->D-ala), one uncrosslinked tetrapaptide) (middle of chain) -> N-Acetyl-D-glucosamine(anhydrous)N-Acetylmuramyl-tetrapeptide + Two disacharide linked murein units, tetrapeptide corsslinked tetrapeptide (A2pm->D-ala) (middle of chain) in the periplasm. Murein lytic transglycosylase (murein4px4p4p) (periplasm) (EC 3.2.1.-), encoded by G_PA14_12080 or G_PA14_15720 or G_PA14_25000 or G_PA14_48520.
- H2O + Two disacharide linked murein units, tetrapeptide corsslinked tetrapeptide (A2pm->D-ala) (middle of chain) -> Two linked disacharide tetrapeptide murein units (uncrosslinked, middle of chain) in the periplasm. Murein D,D-endopeptidase (murein4px4p) (periplasm) (EC 3.4.16.4, 3.4.21.-), encoded by G_PA14_24690 or G_PA14_53020.
- Two linked disacharide tetrapeptide murein units (uncrosslinked, middle of chain) -> 2 N-Acetyl-D-glucosamine(anhydrous)N-Acetylmuramyl-tetrapeptide in the periplasm. Murein lytic transglycosylase (murein4p4p) (periplasm) (EC 3.2.1.-), encoded by G_PA14_12080 or G_PA14_15720 or G_PA14_25000 or G_PA14_48520.
- Two linked disacharide tripeptide murein units (uncrosslinked, middle of chain) -> 2 N-Acetyl-D-glucosamine(anhydrous)N-Acetylmuramyl-tripeptide in the periplasm. Murein lytic transglycosylase (murein3p3p) (periplasm) (EC 3.2.1.-), encoded by G_PA14_12080 or G_PA14_15720 or G_PA14_25000 or G_PA14_48520.